TBepi3475_SEED_model (celawson87/reverseEcology): Fatty Acid Degradation
Organism: an organism or community that the file does not name
4 reactions and 3 genes.
The model file names no subsystems; reactions are grouped by the subsystem or pathway that their identifiers have in BiGG, VMH, KEGG or MetaCyc, so a group may be only a fragment of its pathway.

1. (S)-3-Hydroxybutanoyl-CoA 3-epimerase (rxn02345_c0), EC 5.1.2.3
   (S)-3-Hydroxybutyryl-CoA ⇌ (R)-3-Hydroxybutanoyl-CoA  (cytosol_0)
   Genes: TBepi3475_CDS_572

2. (S)-3-Hydroxybutanoyl-CoA:NAD+ oxidoreductase (rxn01451_c0), EC 1.1.1.35
   (S)-3-Hydroxybutyryl-CoA + NAD ⇌ H+ + NADH + Acetoacetyl-CoA  (cytosol_0)
   Genes: unknown gene and TBepi3475_CDS_572

3. Acetyl-CoA:acetyl-CoA C-acetyltransferase (rxn00178_c0), EC 2.3.1.16
   2 Acetyl-CoA ⇌ CoA + Acetoacetyl-CoA  (cytosol_0)
   Genes: TBepi3475_CDS_571

4. (S)-3-Hydroxybutanoyl-CoA hydro-lyase (rxn02167_c0), EC 4.2.1.17
   (S)-3-Hydroxybutyryl-CoA ⇌ Crotonyl-CoA + H2O  (cytosol_0)
   Genes: TBepi3475_CDS_683 or TBepi3475_CDS_572

Genes: TBepi3475_CDS_572, TBepi3475_CDS_683, TBepi3475_CDS_571